Model Exported from COBRA Toolbox (emilpaulitz/PCM): MetaCyc:pyrimidine salvage pathway
Organism: an organism or community that the file does not name
4 reactions and 3 genes.

- Uridine + Guanosine triphosphate + 4.70573 prot_Q9LK34 => H+, proton + Uridine 5-phosphate + Guanosine diphosphate in the chloroplast. GTP:uridine 5'-phosphotransferase (EC 2.7.1.48), encoded by At3g27190. Rhea 27650, 27651; KEGG R00968; MetaNetX MNXR188988. Imported from aragem model, gpr from Uniprot
- Diphosphate, Pyrophosphate + Uridine 5-phosphate + 1.46607 prot_Q9M336 => 5-Phosphoribosyl 1-pyrophosphate + Uracil in the chloroplast. UMP:diphosphate phospho-alpha-D-ribosyltransferase (EC 2.4.2.9), encoded by At3g53900. Rhea 13017, 13018; KEGG R00966; MetaNetX MNXR198519.
- 5-Phosphoribosyl 1-pyrophosphate + Uracil + 1.46607 prot_Q9M336 => Diphosphate, Pyrophosphate + Uridine 5-phosphate in the chloroplast. UMP:diphosphate phospho-alpha-D-ribosyltransferase (reversible) (EC 2.4.2.9), encoded by At3g53900. Rhea 13017, 13018; KEGG R00966; MetaNetX MNXR198519.
- Uridine + Guanosine triphosphate + 4.72483 prot_Q9FKS0 => H+, proton + Uridine 5-phosphate + Guanosine diphosphate in the chloroplast. GTP:uridine 5'-phosphotransferase (EC 2.7.1.48), encoded by At5g40870. Rhea 27650, 27651; KEGG R00968; MetaNetX MNXR188988. Imported from aragem model, gpr from Uniprot